Tryptophan metabolism in Bacteroides fragilis (strain 638R)
Subsystem of Path2Models BMID000000141545, a genome-scale metabolic model of Bacteroides fragilis (strain 638R). It holds 1 reaction.
The model assigns no subsystems; reactions are grouped by the KEGG pathway of their KEGG reaction, so a group may be only a fragment of its pathway. Arrows are two-way because the pipeline did not curate directions.

- H2O + quinolinate(2-) <-> cis,cis-2-amino-3-(3-oxoprop-1-enyl)but-2-enedioate in the intracellular. R04293, no gene assigned.